SRR9220105.asm1 (Gibbons-Lab/2021_microbiome_course_data): Folate biosynthesis
Organism: an organism or community that the file does not name
5 reactions and 5 genes.
The model file names no subsystems; reactions are grouped by the subsystem or pathway that their identifiers have in BiGG, VMH, KEGG or MetaCyc, so a group may be only a fragment of its pathway.

1. Dihydrofolate:NAD+ oxidoreductase, EC 1.5.1.3
   Folate + H+ + NADH -> 7,8-Dihydrofolate + NAD+  (cytosol)
   Genes: k141_250_140 or k141_279_83
   KEGG R02235; MetaNetX MNXR97399

2. Dihydroneopterin aldolase
   Dihydroneopterin -> 2 Amino 4 hydroxy 6 hydroxymethyl 7 8 dihydropteridine + Glycolaldehyde  (cytosol)
   Genes: k141_250_51 or k141_420_171
   MetaNetX MNXR138235

3. Dihydropteroate synthase
   2 Amino 4 hydroxy 6 hydroxymethyl 7 8 dihydropteridine + 4-Aminobenzoate -> Dihydropteroate + H2O  (cytosol)
   Genes: k141_420_287
   MetaNetX MNXR142732

4. 5,6,7,8-Tetrahydrofolate:NAD+ oxidoreductase, EC 1.5.1.3
   Folate + 2 H+ + 2 NADH -> 2 NAD+ + 5,6,7,8-Tetrahydrofolate  (cytosol)
   Genes: k141_250_140 or k141_279_83
   KEGG R00937; MetaNetX MNXR104809

5. 5,6,7,8-Tetrahydrofolate:NADP+ oxidoreductase, EC 1.5.1.3
   Folate + 2 H+ + 2 NADPH -> 2 NADP+ + 5,6,7,8-Tetrahydrofolate  (cytosol)
   Genes: k141_250_140 or k141_279_83
   KEGG R00940; MetaNetX MNXR104810